Pathway: Bacterial secretion system - Mycobacterium tuberculosis variant microti
KEGG pathway mmic03070
Organism: Mycobacterium tuberculosis variant microti (Prokaryotes > Bacteria > Actinomycetota > Mycobacterium)
Projected from a reference pathway through KEGG orthologs, so not all of it need apply to this organism.
Class: Environmental Information Processing > Membrane transport

[Genes]
* RN08_2867: protein translocase subunit SecD [K03072]
* RN08_2866: protein translocase subunit SecF [K03074]
* RN08_0713: preprotein translocase SecE [K03073]
* RN08_1609: protein-export membrane protein SecG [K03075]
* RN08_0813: preprotein translocase SecY [K03076]
* RN08_2869: membrane protein secretion factor YajC [K03210]
* RN08_4321: membrane protein insertase YidC [K03217]
* RN08_2026: protein translocase subunit SecA [K03070; EC 7.4.2.8]
* RN08_3576: protein translocase subunit SecA [K03070; EC 7.4.2.8]
* RN08_3218: signal recognition particle receptor FtsY [K03110]
* RN08_3212: signal recognition particle protein [K03106; EC 3.6.5.4]
* RN08_2322: Sec-independent protein translocase membrane-bound protein TatA [K03116]
* RN08_1367: Sec-independent protein translocase protein TatB [K03117]
* RN08_2321: Sec-independent protein translocase transmembrane protein TatC [K03118]
